Biotin metabolism in Myroides odoratimimus CCUG 10230
Subsystem of AGORA2 Myroides odoratimimus CCUG 10230, a genome-scale metabolic model of Myroides odoratimimus CCUG 10230, version 2.01. It holds 5 reactions and 6 genes.
Reactions are grouped by the subsystem they have in other AGORA2 strains.

- L-alanine + proton + Pimeloyl-CoA ⇌ 8-Amino-7-oxononanoate + Carbon dioxide + Coenzyme A in the cytoplasm. 8-amino-7-oxononanoate synthase (EC 2.3.1.47), encoded by HMPREF9712_RS11075. MetaNetX MNXR733.
- 8-Amino-7-oxononanoate + S-Adenosyl-L-methionine ⇌ S-Adenosyl-4-methylthio-2-oxobutanoate + 7,8-Diaminononanoate in the cytoplasm. adenosylmethionine-8-amino-7-oxononanoate transaminase (EC 2.6.1.62), encoded by HMPREF9712_RS11065. MetaNetX MNXR700.
- ATP + Carbon dioxide + 7,8-Diaminononanoate → ADP + Dethiobiotin + 3 proton + hydrogenphosphate in the cytoplasm. dethiobiotin synthase (EC 6.3.3.3), encoded by HMPREF9712_RS11070. MetaNetX MNXR1455.
- S-Adenosyl-L-methionine + Dethiobiotin + Sulfur → Biotin + 5-Deoxyadenosine + proton + L-methionine in the cytoplasm. Biotin synthase (EC 2.8.1.6), encoded by HMPREF9712_RS06645. MetaNetX MNXR81823.
- Holocarboxylase (biotin covalent bound to Lys residue of apoC) + ATP + Bicarbonate → ADP + Carboxybiotin-carboxyl-carrier protein + proton + hydrogenphosphate in the cytoplasm. biotin-carboxyl-carrier-protein:carbon-dioxide ligase (ADP-forming), encoded by unknown gene and HMPREF9712_RS01680 and unknown gene and HMPREF9712_RS01685.

Genes: HMPREF9712_RS11065, HMPREF9712_RS11075, HMPREF9712_RS01680, HMPREF9712_RS01685, HMPREF9712_RS06645, HMPREF9712_RS11070